997890.6 (emmamglass/ProbioticsAndWomensHealth): Tryptophan metabolism
Organism: Bacteroides uniformis CL03T12C37
5 reactions and 5 genes.
The model file names no subsystems; reactions are grouped by the subsystem or pathway that their identifiers have in BiGG, VMH, KEGG or MetaCyc, so a group may be only a fragment of its pathway.
Identifiers like lrs:PX52LOC_03170 are KEGG genes, often of other species, which seem to stand in for this genome's matching genes.

1. Arylformamidase (rxn34212_c), EC 3.5.1.9
   N-Formylkynurenine + H2O ⇌ L-Kynurenine + Formate + H+  (cytosol)
   Genes: lrs:PX52LOC_03170 or roo:G5S37_31135 or pud:G9Q38_00930

2. Aryl-formylamine amidohydrolase (rxn03362_c), EC 3.5.1.9
   5-Hydroxy-N-formylkynurenine + H2O ⇌ 5-Hydroxykynurenine + Formate + H+  (cytosol)
   Genes: lrs:PX52LOC_03170 or roo:G5S37_31135 or pud:G9Q38_00930

3. N-Formylanthranilate amidohydrolase (rxn00729_c), EC 3.5.1.9
   Formylanthranilate + H2O ⇌ Anthranilate + Formate + H+  (cytosol)
   Genes: lrs:PX52LOC_03170 or roo:G5S37_31135 or pud:G9Q38_00930

4. L-Tryptophan Indole-Lyase (Deaminating; Pyruvate-Forming) (rxn00473_c), EC 4.1.99.1
   L-Tryptophan + H2O ⇌ indol + NH3 + Pyruvate  (cytosol)
   Genes: bun:Bun01g_21110

5. Indole Acetamide Hydrolase (rxn38702_c), EC 3.5.1.4
   Indole-3-acetamide + H2O → Indoleacetate + NH3  (cytosol)
   Genes: lagg:B0E33_10030

Genes: lrs:PX52LOC_03170, roo:G5S37_31135, pud:G9Q38_00930, bun:Bun01g_21110, lagg:B0E33_10030